TBepi2754 (joshamilton/Hamilton_acI_2017): Reactions with no subsystem (part 2 of 2)
Organism: an organism or community that the file does not name
192 reactions and 74 genes.

- Malonyl-acyl-carrierprotein- + 10-methyl-dodecanoyl-ACP -> ACP + 12-methyl-3-oxo-tetra-decanoyl-ACP in the cytosol. 10-methyl-dodecanoyl-ACP:malonyl-[acyl-carrier-protein] C-acyltransferase (decarboxylating) (EC 2.3.1.0), encoded by TBepi2754_CDS_2222 and TBepi2754_CDS_2224.
- 12-methyl-3-oxo-tetra-decanoyl-ACP <-> 12-methyl-3-hydroxy-tetra-decanoyl-ACP in the cytosol. 12-methyl-3-oxo-tetra-decanoyl-ACP:NADP+ oxidoreductase (EC 1.1.1.0), encoded by TBepi2754_CDS_1702 or TBepi2754_CDS_2743 or TBepi2754_CDS_2370.
- Glycerophosphoglycerol -> Glycerol-3-phosphate + Glycerol in the cytosol. Glycerophosphodiester phosphodiesterase (Glycerophosphoglycerol) (EC 3.1.4.46), encoded by TBepi2754_CDS_2487.
- Glycerol-3-phosphate + CDP-1,2-dihexadecanoylglycerol <-> CMP + Phosphatidylglycerophosphate dihexadecanoyl in the cytosol. Phosphatidylglycerol synthase (n-C16:0) (EC 2.7.8.5), encoded by TBepi2754_CDS_1460 or TBepi2754_CDS_2287.
- Glycerol-3-phosphate + CDP-1,2-ditetradec-7-enoylglycerol <-> CMP + Phosphatidylglycerophosphate ditetradec-7-enoyl in the cytosol. Phosphatidylglycerol synthase (n-C14:1) (EC 2.7.8.5), encoded by TBepi2754_CDS_1460 or TBepi2754_CDS_2287.
- Glycerol-3-phosphate + CDP-1,2-dihexadec-9-enoylglycerol <-> CMP + Phosphatidylglycerophosphate dihexadec-9-enoyl in the cytosol. Phosphatidylglycerol synthase (n-C16:1) (EC 2.7.8.5), encoded by TBepi2754_CDS_1460 or TBepi2754_CDS_2287.
- ALCTT <-> 2-Oxo-3-hydroxyisovalerate in the cytosol. 2-Acetolactate methylmutase (EC 5.4.99.3), encoded by TBepi2754_CDS_1409.
- Isopentenyldiphosphate + pendp -> all-trans-Hexaprenyl diphosphate in the cytosol. PPTT (EC 2.5.1.-, 2.5.1.33), encoded by TBepi2754_CDS_2074.
- Isopentenyldiphosphate + all-trans-Hexaprenyl diphosphate -> all-trans-Heptaprenyl diphosphate in the cytosol. trans-hexaprenyltranstransferase (EC 2.5.1.-, 2.5.1.30), encoded by TBepi2754_CDS_2074.
- Isopentenyldiphosphate + all-trans-Heptaprenyl diphosphate -> Farnesylfarnesylgeraniol in the cytosol. rxn12008 (EC 2.5.1.-), encoded by TBepi2754_CDS_2074.
- Isopentenyldiphosphate + Farnesylfarnesylgeraniol -> Solanesyl diphosphate in the cytosol. (E)-octaprenyl-diphosphate:isopentenyl-diphosphate (EC 2.5.1.-, 2.5.1.84, 2.5.1.85), encoded by TBepi2754_CDS_2074.
- Palmitoyl-CoA + 1-hexadecanoyl-sn-glycerol 3-phosphate -> 1,2-dihexadecanoyl-sn-glycerol 3-phosphate in the cytosol. palmitoyl-1-acylglycerol-3-phosphate O-acyltransferase (EC 2.3.1.51), encoded by TBepi2754_CDS_2477 or TBepi2754_CDS_2202 or TBepi2754_CDS_2588.
- CTP + 1,2-dihexadecanoyl-sn-glycerol 3-phosphate <-> CDP-1,2-dihexadecanoylglycerol in the cytosol. CDP-diacylglycerol synthetase (n-C16:0) (EC 2.7.7.41), encoded by TBepi2754_CDS_1399.
- 24 UDP-N-acetylglucosamine + Isohexadecanoyllipoteichoic acid (n=24), linked, unsubstituted <-> 24 UDP + Isohexadecanoyllipoteichoic acid (n=24), linked, N-acetyl-D-glucosamine in the cytosol. isohexadecanoyl-lipoteichoic acid synthesis (n=24), linked, N-acetylglucosamine substituted (EC 2.7.8.-), encoded by TBepi2754_CDS_2115 or TBepi2754_CDS_2374.
- 24 UDP-N-acetylglucosamine + Stearoyllipoteichoic acid (n=24), linked, unsubstituted <-> 24 UDP + Stearoyllipoteichoic acid (n=24), linked, N-acetyl-D-glucosamine in the cytosol. stearoyl-lipoteichoic acid synthesis (n=24), linked, N-acetylglucosamine substituted (EC 2.7.8.-), encoded by TBepi2754_CDS_2115 or TBepi2754_CDS_2374.
- fa6 -> fa6coa in the cytosol. FACOAL160(ISO) (EC 6.2.1.3), encoded by TBepi2754_CDS_2585.
- Salicin-6P -> D-glucose-6-phosphate + Saligenin in the cytosol. Salicin 6-phosphate glucohydrolase, encoded by TBepi2754_CDS_2454.
- D-glucose-6-phosphate <-> D-fructose-6-phosphate in the cytosol. D-Glucose-6-phosphate ketol-isomerase (EC 5.3.1.9), encoded by TBepi2754_CDS_1688.
- Inositol 1-phosphate <-> D-glucose-6-phosphate in the cytosol. 1L-myo-Inositol-1-phosphate lyase (isomerizing), encoded by TBepi2754_CDS_2592.
- Arbutin-6P <-> D-glucose-6-phosphate + Quinol in the cytosol. Arbutin 6-phosphate glucohydrolase (EC 3.2.1.86), encoded by TBepi2754_CDS_2454.
- 7-methyl-trans-oct-2-enoyl-ACP -> 7-methyl-octanoyl-ACP in the cytosol. 7-methyl-trans-oct-2-enoyl-ACP:NAD+ oxidoreductase (A-specific) (EC 1.3.1.0), encoded by TBepi2754_CDS_1703.
- Malonyl-acyl-carrierprotein- + 7-methyl-octanoyl-ACP -> ACP + 9-methyl-3-oxo-decanoyl-ACP in the cytosol. 7-methyl-octanoyl-ACP:malonyl-[acyl-carrier-protein] C-acyltransferase (decarboxylating) (EC 2.3.1.0), encoded by TBepi2754_CDS_2222 and TBepi2754_CDS_2224.
- 9-methyl-3-oxo-decanoyl-ACP <-> 9-methyl-3-hydroxy-decanoyl-ACP in the cytosol. 9-methyl-3-oxo-decanoyl-ACP:NADP+ oxidoreductase (EC 1.1.1.0), encoded by TBepi2754_CDS_1702 or TBepi2754_CDS_2743 or TBepi2754_CDS_2370.
- cellobiose 6-phoshate -> D-Glucose + D-glucose-6-phosphate in the cytosol. 6-Phospho-beta-D-glucosyl-(1,4)-D-gluxose glucohydrolase (EC 3.2.1.86), encoded by TBepi2754_CDS_2454.
- 15-methyl-trans-hexa-dec-2-enoyl-ACP -> 15-methyl-hexa-decanoyl-ACP in the cytosol. 15-methyl-trans-hexa-dec-2-enoyl-ACP:NAD+ oxidoreductase (A-specific) (EC 1.3.1.0), encoded by TBepi2754_CDS_1703.
- Dihydrolipoamide <-> Lipoamide in the cytosol. Dihydrolipoamide:NAD+ oxidoreductase (EC 1.8.1.4), encoded by TBepi2754_CDS_2676.
- 4-methyl-trans-hex-2-enoyl-ACP -> 4-methyl-hexanoyl-ACP in the cytosol. 4-methyl-trans-hex-2-enoyl-ACP:NAD+ oxidoreductase (A-specific) (EC 1.3.1.0), encoded by TBepi2754_CDS_1703.
- Malonyl-acyl-carrierprotein- + 4-methyl-hexanoyl-ACP -> ACP + 6-methyl-3-oxo-octanoyl-ACP in the cytosol. 4-methyl-hexanoyl-ACP:malonyl-[acyl-carrier-protein] C-acyltransferase (decarboxylating) (EC 2.3.1.0), encoded by TBepi2754_CDS_2222 and TBepi2754_CDS_2224.
- 6-methyl-3-oxo-octanoyl-ACP <-> 6-methyl-3-hydroxy-octanoyl-ACP in the cytosol. 6-methyl-3-oxo-octanoyl-ACP:NADP+ oxidoreductase (EC 1.1.1.0), encoded by TBepi2754_CDS_1702 or TBepi2754_CDS_2743 or TBepi2754_CDS_2370.
- Palmitoyl-ACP + 1-hexadecanoyl-sn-glycerol 3-phosphate -> ACP + 1,2-dihexadecanoyl-sn-glycerol 3-phosphate in the cytosol. 1-hexadecanoyl-sn-glycerol 3-phosphate O-acyltransferase (n-C16:0) (EC 2.3.1.51), encoded by TBepi2754_CDS_2477 or TBepi2754_CDS_2202 or TBepi2754_CDS_2588.
- 12-methyl-trans-tridec-2-enoyl-ACP -> 12-methyl-tridecanoyl-ACP in the cytosol. 12-methyl-trans-tridec-2-enoyl-ACP:NAD+ oxidoreductase (A-specific) (EC 1.3.1.0), encoded by TBepi2754_CDS_1703.
- Malonyl-acyl-carrierprotein- + 12-methyl-tridecanoyl-ACP -> ACP + 14-methyl-3-oxo-pentadecanoyl-ACP in the cytosol. 12-methyl-tridecanoyl-ACP:malonyl-[acyl-carrier-protein] C-acyltransferase (decarboxylating) (EC 2.3.1.0), encoded by TBepi2754_CDS_2222 and TBepi2754_CDS_2224.
- 14-methyl-3-oxo-pentadecanoyl-ACP <-> 14-methyl-3-hydroxy-pentadecanoyl-ACP in the cytosol. 14-methyl-3-oxo-pentadecanoyl-ACP:NADP+ oxidoreductase (EC 1.1.1.0), encoded by TBepi2754_CDS_1702 or TBepi2754_CDS_2743 or TBepi2754_CDS_2370.
- fa11 -> fa11coa in the cytosol. FACOAL170(ISO) (EC 6.2.1.3), encoded by TBepi2754_CDS_2585.
- Citrate <-> Isocitrate in the cytosol. citrate hydro-lyase (EC 4.2.1.3), encoded by unknown genes and TBepi2754_CDS_2575.
- 9-methyl-trans-dec-2-enoyl-ACP -> 9-methyl-decanoyl-ACP in the cytosol. 9-methyl-trans-dec-2-enoyl-ACP:NAD+ oxidoreductase (A-specific) (EC 1.3.1.0), encoded by TBepi2754_CDS_1703.
- Malonyl-acyl-carrierprotein- + 9-methyl-decanoyl-ACP -> ACP + 11-methyl-3-oxo-dodecanoyl-ACP in the cytosol. 9-methyl-decanoyl-ACP:malonyl-[acyl-carrier-protein] C-acyltransferase (decarboxylating) (EC 2.3.1.0), encoded by TBepi2754_CDS_2222 and TBepi2754_CDS_2224.
- 11-methyl-3-oxo-dodecanoyl-ACP <-> 11-methyl-3-hydroxy-dodecanoyl-ACP in the cytosol. 11-methyl-3-oxo-dodecanoyl-ACP:NADP+ oxidoreductase (EC 1.1.1.0), encoded by TBepi2754_CDS_1702 or TBepi2754_CDS_2743 or TBepi2754_CDS_2370.
- Cystathionine -> Pyruvate + Homocysteine in the cytosol. Cystathionine L-homocysteine-lyase (deaminating) (EC 4.4.1.8), encoded by TBepi2754_CDS_1981.
- TPP + ALCTT <-> Pyruvate + 2-Hydroxyethyl-ThPP in the cytosol. 2-Acetolactate pyruvate-lyase (carboxylating) (EC 2.2.1.6), encoded by (TBepi2754_CDS_2706 or TBepi2754_CDS_2678 or TBepi2754_CDS_1411) and TBepi2754_CDS_1410.
- 2-Oxobutyrate + 2-Hydroxyethyl-ThPP <-> TPP + 2-Aceto-2-hydroxybutanoate in the cytosol. (S)-2-Aceto-2-hydroxybutanoate pyruvate-lyase (carboxylating) (EC 2.2.1.6), encoded by (TBepi2754_CDS_2706 or TBepi2754_CDS_2678 or TBepi2754_CDS_1411) and TBepi2754_CDS_1410.
- 4-methyl-trans-pent-2-enoyl-ACP -> 4-methyl-pentanoyl-ACP in the cytosol. 4-methyl-trans-pent-2-enoyl-ACP:NAD+ oxidoreductase (A-specific) (EC 1.3.1.0), encoded by TBepi2754_CDS_1703.
- Malonyl-acyl-carrierprotein- + 4-methyl-pentanoyl-ACP -> ACP + 6-methyl-3-oxo-heptanoyl-ACP in the cytosol. 4-methyl-pentanoyl-ACP:malonyl-[acyl-carrier-protein] C-acyltransferase (decarboxylating) (EC 2.3.1.0), encoded by TBepi2754_CDS_2222 and TBepi2754_CDS_2224.
- 6-methyl-3-oxo-heptanoyl-ACP <-> 6-methyl-3-hydroxy-heptanoyl-ACP in the cytosol. 6-methyl-3-oxo-heptanoyl-ACP:NADP+ oxidoreductase (EC 1.1.1.0), encoded by TBepi2754_CDS_1702 or TBepi2754_CDS_2743 or TBepi2754_CDS_2370.
- fa1 -> fa1coa in the cytosol. FACOAL140(ISO) (EC 6.2.1.3), encoded by TBepi2754_CDS_2585.
- 6-methyl-trans-hept-2-enoyl-ACP -> 6-methyl-heptanoyl-ACP in the cytosol. 6-methyl-trans-hept-2-enoyl-ACP:NAD+ oxidoreductase (A-specific) (EC 1.3.1.0), encoded by TBepi2754_CDS_1703.
- Malonyl-acyl-carrierprotein- + 6-methyl-heptanoyl-ACP -> ACP + 8-methyl-3-oxo-nonanoyl-ACP in the cytosol. 6-methyl-heptanoyl-ACP:malonyl-[acyl-carrier-protein] C-acyltransferase (decarboxylating) (EC 2.3.1.0), encoded by TBepi2754_CDS_2222 and TBepi2754_CDS_2224.
- 8-methyl-3-oxo-nonanoyl-ACP <-> 8-methyl-3-hydroxy-nonanoyl-ACP in the cytosol. 8-methyl-3-oxo-nonanoyl-ACP:NADP+ oxidoreductase (EC 1.1.1.0), encoded by TBepi2754_CDS_1702 or TBepi2754_CDS_2743 or TBepi2754_CDS_2370.
- 8-methyl-trans-dec-2-enoyl-ACP -> 8-methyl-decanoyl-ACP in the cytosol. 8-methyl-trans-dec-2-enoyl-ACP:NAD+ oxidoreductase (A-specific) (EC 1.3.1.0), encoded by TBepi2754_CDS_1703.
- Malonyl-acyl-carrierprotein- + 8-methyl-decanoyl-ACP -> ACP + 10-methyl-3-oxo-dodecanoyl-ACP in the cytosol. 8-methyl-decanoyl-ACP:malonyl-[acyl-carrier-protein] C-acyltransferase (decarboxylating) (EC 2.3.1.0), encoded by TBepi2754_CDS_2222 and TBepi2754_CDS_2224.
- 10-methyl-3-oxo-dodecanoyl-ACP <-> 10-methyl-3-hydroxy-dodecanoyl-ACP in the cytosol. 10-methyl-3-oxo-dodecanoyl-ACP:NADP+ oxidoreductase (EC 1.1.1.0), encoded by TBepi2754_CDS_1702 or TBepi2754_CDS_2743 or TBepi2754_CDS_2370.
- 2-C-methyl-D-erythritol2-4-cyclodiphosphate -> 1-Hydroxy-2-methyl-2-butenyl 4-diphosphate in the cytosol. MECDPDH, encoded by TBepi2754_CDS_1395.
- fa4 -> fa4coa in the cytosol. FACOAL150(anteiso) (EC 6.2.1.3), encoded by TBepi2754_CDS_2585.
- 24 UDP-N-acetylglucosamine + Palmitoyllipoteichoic acid (n=24), linked, unsubstituted <-> 24 UDP + Palmitoyllipoteichoic acid (n=24), linked, N-acetyl-D-glucosamine in the cytosol. palmitoyl-lipoteichoic acid synthesis (n=24), linked, N-acetylglucosamine substituted (EC 2.7.8.-), encoded by TBepi2754_CDS_2115 or TBepi2754_CDS_2374.
- Hexadecenoyl-ACP + 1-hexadec-9-enoyl-sn-glycerol 3-phosphate -> ACP + 1,2-dihexadec-9-enoyl-sn-glycerol 3-phosphate in the cytosol. 1-hexadec-7-enoyl-sn-glycerol 3-phosphate O-acyltransferase (n-C16:1) (EC 2.3.1.51), encoded by TBepi2754_CDS_2477 or TBepi2754_CDS_2202 or TBepi2754_CDS_2588.
- CTP + 1,2-dihexadec-9-enoyl-sn-glycerol 3-phosphate <-> CDP-1,2-dihexadec-9-enoylglycerol in the cytosol. CDP-diacylglycerol synthetase (n-C16:1) (EC 2.7.7.41), encoded by TBepi2754_CDS_1399.
- 24 UDP-N-acetylglucosamine + Isotetradecanoyllipoteichoic acid (n=24), linked, unsubstituted <-> 24 UDP + Isotetradecanoyllipoteichoic acid (n=24), linked, N-acetyl-D-glucosamine in the cytosol. isotetradecanoyl-lipoteichoic acid synthesis (n=24), linked, N-acetylglucosamine substituted (EC 2.7.8.-), encoded by TBepi2754_CDS_2115 or TBepi2754_CDS_2374.
- fa12 -> fa12coa in the cytosol. FACOAL170(anteiso) (EC 6.2.1.3), encoded by TBepi2754_CDS_2585.
- 5-methyl-trans-hex-2-enoyl-ACP -> 5-methyl-hexanoyl-ACP in the cytosol. 5-methyl-trans-hex-2-enoyl-ACP:NAD+ oxidoreductase (A-specific) (EC 1.3.1.0), encoded by TBepi2754_CDS_1703.
- Malonyl-acyl-carrierprotein- + 5-methyl-hexanoyl-ACP -> ACP + 7-methyl-3-oxo-octanoyl-ACP in the cytosol. 5-methyl-hexanoyl-ACP:malonyl-[acyl-carrier-protein] C-acyltransferase (decarboxylating) (EC 2.3.1.0), encoded by TBepi2754_CDS_2222 and TBepi2754_CDS_2224.
- 7-methyl-3-oxo-octanoyl-ACP <-> 7-methyl-3-hydroxy-octanoyl-ACP in the cytosol. 7-methyl-3-oxo-octanoyl-ACP:NADP+ oxidoreductase (EC 1.1.1.0), encoded by TBepi2754_CDS_1702 or TBepi2754_CDS_2743 or TBepi2754_CDS_2370.
- Octadecanoyl-ACP + 1-octadecanoyl-sn-glycerol 3-phosphate -> ACP + 1,2-dioctadecanoyl-sn-glycerol 3-phosphate in the cytosol. 1-octadecanoyl-sn-glycerol 3-phosphate O-acyltransferase (n-C18:0) (EC 2.3.1.51), encoded by TBepi2754_CDS_2477 or TBepi2754_CDS_2202 or TBepi2754_CDS_2588.
- 24 UDP-N-acetylglucosamine + Isoheptadecanoyllipoteichoic acid (n=24), linked, unsubstituted <-> 24 UDP + Isoheptadecanoyllipoteichoic acid (n=24), linked, N-acetyl-D-glucosamine in the cytosol. isoheptadecanoyl-lipoteichoic acid synthesis (n=24), linked, N-acetylglucosamine substituted (EC 2.7.8.-), encoded by TBepi2754_CDS_2115 or TBepi2754_CDS_2374.
- 11-methyl-trans-dodec-2-enoyl-ACP -> 11-methyl-dodecanoyl-ACP in the cytosol. 11-methyl-trans-dodec-2-enoyl-ACP:NAD+ oxidoreductase (A-specific) (EC 1.3.1.0), encoded by TBepi2754_CDS_1703.
- Malonyl-acyl-carrierprotein- + 11-methyl-dodecanoyl-ACP -> ACP + 13-methyl-3-oxo-tetra-decanoyl-ACP in the cytosol. 11-methyl-dodecanoyl-ACP:malonyl-[acyl-carrier-protein] C-acyltransferase (decarboxylating) (EC 2.3.1.0), encoded by TBepi2754_CDS_2222 and TBepi2754_CDS_2224.
- 13-methyl-3-oxo-tetra-decanoyl-ACP <-> 13-methyl-3-hydroxy-tetra-decanoyl-ACP in the cytosol. 13-methyl-3-oxo-tetra-decanoyl-ACP:NADP+ oxidoreductase (EC 1.1.1.0), encoded by TBepi2754_CDS_1702 or TBepi2754_CDS_2743 or TBepi2754_CDS_2370.
- Undecaprenyl-diphospho-N-acetylmuramoyl-(N-acetylglucosamine)-L-alanyl-D-glutamyl-L-lysyl-D-alanyl-D-alanine -> Undecaprenyl-diphospho-N-acetylmuramoyl-(N-acetylglucosamine)-L-alanyl-D-glutaminyl-L-lysyl-D-alanyl-D-alanine in the cytosol. Undecaprenyl-diphospho-N-acetylmuramoyl-(N-acetylglucosamine)- (EC 6.3.1.2), encoded by TBepi2754_CDS_2199.
- Aminoacetaldehyde -> Glycine in the cytosol. aldehyde dehydrogenase (aminoacetaldehyde, NAD), encoded by TBepi2754_CDS_1951 or TBepi2754_CDS_1900 or TBepi2754_CDS_1952 or TBepi2754_CDS_2226.
- gly-pro-L -> Glycine + L-Proline in the cytosol. aminopeptidase, encoded by TBepi2754_CDS_1826 or TBepi2754_CDS_1549 or TBepi2754_CDS_2184 or (TBepi2754_CDS_2675 or TBepi2754_CDS_1597).
- Ala-Leu -> L-Alanine + L-Leucine in the cytosol. aminopeptidase (EC 3.4.13.18), encoded by TBepi2754_CDS_1826 or TBepi2754_CDS_1549 or TBepi2754_CDS_2184 or (TBepi2754_CDS_2675 or TBepi2754_CDS_1597).
- 8-methyl-trans-non-2-enoyl-ACP -> 8-methyl-nonanoyl-ACP in the cytosol. 8-methyl-trans-non-2-enoyl-ACP:NAD+ oxidoreductase (A-specific) (EC 1.3.1.0), encoded by TBepi2754_CDS_1703.
- Malonyl-acyl-carrierprotein- + 8-methyl-nonanoyl-ACP -> ACP + 10-methyl-3-oxo-undecanoyl-ACP in the cytosol. 8-methyl-nonanoyl-ACP:malonyl-[acyl-carrier-protein] C-acyltransferase (decarboxylating) (EC 2.3.1.0), encoded by TBepi2754_CDS_2222 and TBepi2754_CDS_2224.
- 10-methyl-3-oxo-undecanoyl-ACP <-> 10-methyl-3-hydroxy-undecanoyl-ACP in the cytosol. 10-methyl-3-oxo-undecanoyl-ACP:NADP+ oxidoreductase (EC 1.1.1.0), encoded by TBepi2754_CDS_1702 or TBepi2754_CDS_2743 or TBepi2754_CDS_2370.
- 14-methyl-trans-hexa-dec-2-enoyl-ACP -> 14-methyl-hexa-decanoyl-ACP in the cytosol. 14-methyl-trans-hexa-dec-2-enoyl-ACP:NAD+ oxidoreductase (A-specific) (EC 1.3.1.0), encoded by TBepi2754_CDS_1703.
- Tetradecenoyl-ACP + 1-tetradec-7-enoyl-sn-glycerol 3-phosphate -> ACP + 1,2-ditetradec-7-enoyl-sn-glycerol 3-phosphate in the cytosol. 1-tetradec-7-enoyl-sn-glycerol 3-phosphate O-acyltransferase (n-C14:1) (EC 2.3.1.51), encoded by TBepi2754_CDS_2477 or TBepi2754_CDS_2202 or TBepi2754_CDS_2588.
- CTP + 1,2-ditetradec-7-enoyl-sn-glycerol 3-phosphate <-> CDP-1,2-ditetradec-7-enoylglycerol in the cytosol. CDP-diacylglycerol synthetase (n-C14:1) (EC 2.7.7.41), encoded by TBepi2754_CDS_1399.
- octadecenoate -> Octadecenoyl-CoA in the cytosol. fatty-acid--CoA ligase (octadecenoate), encoded by TBepi2754_CDS_2585.
- 24 UDP-N-acetylglucosamine + Anteisopentadecanoyllipoteichoic acid (n=24), linked, unsubstituted <-> 24 UDP + Anteisopentadecanoyllipoteichoic acid (n=24), linked, N-acetyl-D-glucosamine in the cytosol. anteisopentadecanoyl-lipoteichoic acid synthesis (n=24), linked, N-acetylglucosamine substituted (EC 2.7.8.-), encoded by TBepi2754_CDS_2115 or TBepi2754_CDS_2374.
- 14-methyl-trans-pentadec-2-enoyl-ACP -> 14-methyl-pentadecanoyl-ACP in the cytosol. 14-methyl-trans-pentadec-2-enoyl-ACP:NAD+ oxidoreductase (A-specific) (EC 1.3.1.0), encoded by TBepi2754_CDS_1703.
- Succinyl-CoA <-> 2-Oxoglutarate in the cytosol. 2-oxoglutarate synthase (rev) (EC 1.2.7.3), encoded by TBepi2754_CDS_2760 or TBepi2754_CDS_2761.
- Myristoyl-ACP + 1-tetradecanoyl-sn-glycerol 3-phosphate -> ACP + 1,2-ditetradecanoyl-sn-glycerol 3-phosphate in the cytosol. 1-tetradecanoyl-sn-glycerol 3-phosphate O-acyltransferase (n-C14:0) (EC 2.3.1.51), encoded by TBepi2754_CDS_2477 or TBepi2754_CDS_2202 or TBepi2754_CDS_2588.
- hexadecenoate -> Hexadecenoyl-CoA in the cytosol. fatty-acid--CoA ligase (hexadecenoate), peroxisomal, encoded by TBepi2754_CDS_2585.
- 4-Hydroxy-L-glutamate <-> 4-Hydroxy-2-oxoglutarate in the cytosol. 4-Hydroxy-L-glutamate:2-oxoglutarate aminotransferase (EC 2.6.1.23), encoded by TBepi2754_CDS_1531.
- 24 UDP-N-acetylglucosamine + Isopentadecanoyllipoteichoic acid (n=24), linked, unsubstituted <-> 24 UDP + Isopentadecanoyllipoteichoic acid (n=24), linked, N-acetyl-D-glucosamine in the cytosol. isopentadecanoyl-lipoteichoic acid synthesis (n=24), linked, N-acetylglucosamine substituted (EC 2.7.8.-), encoded by TBepi2754_CDS_2115 or TBepi2754_CDS_2374.
- Succinylbenzoyl-CoA -> 1-4-Dihydroxy-2-naphthoate in the cytosol. O-Succinylbenzoyl-CoA 1,4-dihydroxy-2-naphthoate-lyase (EC 4.1.3.36), encoded by TBepi2754_CDS_2067.
- 2 2-Methylbutyryl-CoA -> 2 Tiglyl-CoA in the cytosol. (S)-2-methylbutanoyl-CoA:oxygen 2,3-oxidoreductase (EC 1.3.99.2), encoded by TBepi2754_CDS_2754.
- Fumarate + Menaquinol 8 <-> Succinate + Menaquinone 8 in the cytosol. fumarate reductase (EC 1.3.99.1), encoded by (TBepi2754_CDS_1759 and TBepi2754_CDS_1758) or TBepi2754_CDS_1758.
- Fumarate + 2-Demethylmenaquinol 8 <-> Succinate + 2-Demethylmenaquinone 8 in the cytosol. fumarate reductase (EC 1.3.99.1), encoded by (TBepi2754_CDS_1759 and TBepi2754_CDS_1758) or TBepi2754_CDS_1758.
- 2-Demethylmenaquinone 8 -> 2-Demethylmenaquinol 8 in the cytosol. NADH dehydrogenase (demethylmenaquinone-8 & 0 protons) (EC 1.6.5.2, 1.6.5.3), encoded by TBepi2754_CDS_1637 or TBepi2754_CDS_2609.
- Menaquinone 8 -> Menaquinol 8 in the cytosol. NADH dehydrogenase (menaquinone-8 & 0 protons) (EC 1.6.5.3), encoded by TBepi2754_CDS_1637 or TBepi2754_CDS_2609.
- Menaquinol 8 -> Menaquinone 8 in the cytosol. cytochrome oxidase bd (menaquinol-8: 2 protons), encoded by TBepi2754_CDS_471 or TBepi2754_CDS_2659 or TBepi2754_CDS_2658.
- S-Dihydroorotate + Menaquinone 8 -> Orotate + Menaquinol 8 in the cytosol. dihydroorotic acid (menaquinone-8) (EC 1.3.3.1), encoded by TBepi2754_CDS_1504 and TBepi2754_CDS_1503.
- H2S2O3 + O-Acetyl-L-serine + trdrd -> Acetate + L-Cysteine + trdox in the cytosol. cysteine synthase (Thiosulfate) (EC 2.5.1.47, 2.5.1.49), encoded by TBepi2754_CDS_2631 or TBepi2754_CDS_2198.
- trdox + Peptide-L-methionine <-> trdrd + Peptide-L-methionine (R)-S-oxide in the cytosol. peptide-methionine:thioredoxin-disulfide S-oxidoreductase (EC 1.8.4.12), encoded by TBepi2754_CDS_1974.
- trdrd -> trdox in the cytosol. hydrogen peroxide reductase (thioredoxin) (EC 1.11.1.-), encoded by TBepi2754_CDS_2465 or TBepi2754_CDS_2778.
- Acetyl-CoA + Carboxybiotin-carboxyl-carrier protein -> Malonyl-CoA + Holo-[carboxylase] in the cytosol. Acetyl-CoA:carbon-dioxide ligase (ADP-forming) (EC 6.4.1.2), encoded by TBepi2754_CDS_1608 and TBepi2754_CDS_1608.
- Holo-[carboxylase] <-> Carboxybiotin-carboxyl-carrier protein in the cytosol. biotin-carboxyl-carrier-protein:carbon-dioxide ligase (ADP-forming) (EC 6.3.4.14), encoded by TBepi2754_CDS_235 and TBepi2754_CDS_235 and unknown genes.